One subsystem of AGORA2 Escherichia coli O111 H11 str CFSAN001630, a genome-scale metabolic model of Escherichia coli O111 H11 str CFSAN001630, version 2.01: 4 reactions and 4 genes.

- Adenine + 5-Phospho-alpha-D-ribose 1-diphosphate -> AMP + Diphosphate in the cytosol. Adenine Phosphoribosyltransferase (EC 2.4.2.7, 2.4.2.8), encoded by CFSAN001630_RS28140.
- Guanine + 5-Phospho-alpha-D-ribose 1-diphosphate -> GMP + Diphosphate in the cytosol. Guanine Phosphoribosyltransferase (EC 2.4.2.22, 2.4.2.7, 2.4.2.8), encoded by CFSAN001630_RS12685 or CFSAN001630_RS11810.
- Hypoxanthine + 5-Phospho-alpha-D-ribose 1-diphosphate -> IMP + Diphosphate in the cytosol. Hypoxanthine Phosphoribosyltransferase (Hypoxanthine) (EC 2.4.2.8), encoded by CFSAN001630_RS12685.
- 5-Phospho-alpha-D-ribose 1-diphosphate + uracil -> Diphosphate + UMP in the cytosol. uracil phosphoribosyltransferase (EC 2.4.2.9), encoded by unknown gene and CFSAN001630_RS18645.

Genes: CFSAN001630_RS28140, CFSAN001630_RS12685, CFSAN001630_RS11810, CFSAN001630_RS18645

Subsystem: Nucleotide salvage pathway